AGORA 1.03 Enterobacter hormaechei YT2: Reactions with no subsystem
Organism: Enterobacter hormaechei YT2
25 reactions and 65 genes.

- ADP [cytosol] + 4 H+ [extracellular space] + phosphate [cytosol] → ATP [cytosol] + H2O [cytosol] + 3 H+ [cytosol]. ATP synthase (four protons for one ATP), encoded by 1259823.3.peg.2583 and 1259823.3.peg.3995 and 1259823.3.peg.3996 and 1259823.3.peg.3997 and 1259823.3.peg.3998 and 1259823.3.peg.3999 and 1259823.3.peg.4000 and 1259823.3.peg.4001 and 1259823.3.peg.4002.
- 2 H+ [cytosol] + 0.5 O2 [cytosol] + Ubiquinol-8 [cytosol] → H2O [cytosol] + 2 H+ [extracellular space] + Ubiquinone-8 [cytosol]. cytochrome oxidase bd (ubiquinol-8: 2 protons), encoded by (1259823.3.peg.210 and 1259823.3.peg.211) or (1259823.3.peg.4239 and 1259823.3.peg.4240).
- Formate [cytosol] + 3 H+ [cytosol] + Ubiquinone-8 [cytosol] → CO2 [cytosol] + 2 H+ [extracellular space] + Ubiquinol-8 [cytosol]. formate dehydrogenase (quinone-8: 2 protons) (EC 1.2.2.1), encoded by (g.25881.CDS.1486) and (g.25881.CDS.1069) and (g.25881.CDS.3922) and (g.25881.CDS.4442 or g.25881.CDS.3992 or g.25881.CDS.4045) and (g.25881.CDS.1601 or g.25881.CDS.1818 or g.25881.CDS.1510) and (g.25881.CDS.2395 or g.25881.CDS.1965 or g.25881.CDS.2743 or g.25881.CDS.2718) and (g.25881.CDS.4280).
- Reduced FMN + Isethionic acid + O2 → FMN + glycolaldehyde + H2O + H+ + Sulfite in the cytosol. FMNH2-dependent monooxygenase (EC 1.14.14.5), encoded by g.25881.CDS.3558.
- Reduced FMN + methanesulfonate + O2 → formaldehyde + FMN + H2O + H+ + Sulfite in the cytosol. FMNH2-dependent monooxygenase (methanesulfonate) (EC 1.14.14.34, 1.14.14.5, 1.14.14.), encoded by g.25881.CDS.3558.
- ethanesulfonate + Reduced FMN + O2 → acetaldehyde + FMN + H2O + H+ + Sulfite in the cytosol. FMNH2-dependent monooxygenase (ethanesulfonate), encoded by g.25881.CDS.3558.
- butanesulfonate + Reduced FMN + O2 → Butanal + FMN + H2O + H+ + Sulfite in the cytosol. FMNH2-dependent monooxygenase (butanesulfonate) (EC 1.14.14.5), encoded by g.25881.CDS.3558.
- Reduced FMN + hexanesulfonate + O2 → FMN + H2O + H+ + hexanal + Sulfite in the cytosol. FMN-dependent monooxygenase (hexanesulfonate), encoded by g.25881.CDS.3558.
- Reduced FMN + O2 + sulfoacetate → FMN + glyoxylate + H2O + H+ + Sulfite in the cytosol. FMNH2-dependent monooxygenase (sulfoacetate), encoded by g.25881.CDS.3558.
- Reduced ferredoxin + NADP+ → Oxidized ferredoxin + H+ + NADPH in the cytosol. frdo (EC 1.18.1.2), encoded by g.25881.CDS.4317.
- Hydrogen [cytosol] + 2 H+ [cytosol] + Ubiquinone-8 [cytosol] → 2 H+ [extracellular space] + Ubiquinol-8 [cytosol]. hydrogenase (ubiquinone-8: 2 protons), encoded by (g.25881.CDS.533) and (g.25881.CDS.387) and (g.25881.CDS.271) and (g.25881.CDS.87) and (g.25881.CDS.658) and (g.25881.CDS.387) and (g.25881.CDS.4294 or g.25881.CDS.7) and (g.25881.CDS.387) and (g.25881.CDS.755).
- H+ + NADH + Ubiquinone-8 → NAD+ + Ubiquinol-8 in the cytosol. NADH dehydrogenase (ubiquinone-8 ), encoded by g.25881.CDS.3398 or g.25881.CDS.1033.
- 4.5 H+ [cytosol] + NADH [cytosol] + Ubiquinone-8 [cytosol] → 3.5 H+ [extracellular space] + NAD+ [cytosol] + Ubiquinol-8 [cytosol]. NADH dehydrogenase (ubiquinone-8 & 3.5 protons) (EC 1.6.5.3), encoded by (g.25881.CDS.663) and (g.25881.CDS.206) and (g.25881.CDS.825) and (g.25881.CDS.343) and (g.25881.CDS.786) and (g.25881.CDS.644) and (g.25881.CDS.677) and (g.25881.CDS.250) and (g.25881.CDS.553) and (g.25881.CDS.788) and (g.25881.CDS.20) and (g.25881.CDS.403) and (g.25881.CDS.250) and (g.25881.CDS.384).
- 5 H+ + 3 NADH + Nitrite → 2 H2O + 3 NAD+ + Ammonium in the cytosol. nitrite Reductase (NADH) (EC 1.7.1.15, 1.7.1.4), encoded by 1259823.3.peg.1334 or (1259823.3.peg.3551 and 1259823.3.peg.3552).
- 5 H+ + 3 NADPH + Nitrite → 2 H2O + 3 NADP+ + Ammonium in the cytosol. Nitrite reductase (NADP) (EC 1.7.1.4), encoded by 1259823.3.peg.1334 or (1259823.3.peg.3551 and 1259823.3.peg.3552).
- 2 H+ [cytosol] + Menaquinol 8 [cytosol] + 0.5 O2 [cytosol] → H2O [cytosol] + 2 H+ [extracellular space] + Menaquinone 8 [cytosol]. cytochrome oxidase bd (menaquinol-8: 2 protons), encoded by (1259823.3.peg.210 and 1259823.3.peg.211) or (1259823.3.peg.4239 and 1259823.3.peg.4240).
- H+ + Menaquinone 8 + NADH → Menaquinol 8 + NAD+ in the cytosol. NADH dehydrogenase (menaquinone-8 & 0 protons), encoded by g.25881.CDS.3398 or g.25881.CDS.1033.
- Dimethyl sulfoxide + Menaquinol 8 → Dimethyl sulfide + H2O + Menaquinone 8 in the cytosol. Dimethyl sulfoxide reductase (Menaquinol 8), encoded by (g.25881.CDS.3441 or g.25881.CDS.4296 or g.25881.CDS.310) and (g.25881.CDS.4031 or g.25881.CDS.609 or g.25881.CDS.3315) and (g.25881.CDS.3154 or g.25881.CDS.3965 or g.25881.CDS.442).
- 0.0030965 10-Formyltetrahydrofolate + 0.0030965 2-Demethylmenaquinone 8 + 0.0030965 5-Methyltetrahydrofolate + 0.0030965 acyl carrier protein + 0.025011 Peptidoglycan polymer (n subunits) + 0.0030965 Adenosylcobalamin + 0.42793 L-alanine + 0.0030965 S-Adenosyl-L-methionine + 0.2467 L-argininium(1+) + 0.20083 L-asparagine + 0.20083 L-aspartate(1-) + 40.1102 ATP + 0.0030965 calcium(2+) + 0.0030965 Chloride + 0.010648 cardiolipin (tetraoctadecanoyl, n-C18:0) + 0.010648 cardiolipin (14-methyl-hexadecanoyl, anteiso-C17) + 0.010648 cardiolipin (15-methyl-hexadecanoyl, iso-C17) + 0.0030965 CoA + 0.0030965 Co2+ + 0.025011 core oligosaccharide lipid A + 0.084104 CTP + 0.0030965 Cu2+ + 0.076146 L-cysteine + 0.014246 dATP + 0.017793 dCTP + 0.017793 dGTP + DNA replication + 0.014246 dTTP + 0.0030965 FAD + 0.0030965 Fe2+ + 0.0030965 Fe3+ + 0.21909 L-glutamine + 0.21909 L-glutamate(1-) + 0.50987 Glycine + 0.0030965 Reduced glutathione + 0.13541 GTP + 35.5403 H2O + 0.079264 L-histidine + 0.2418 L-isoleucine + 0.0030965 potassium + 0.37539 L-leucine + 0.28544 L-lysinium(1+) + 0.1278 L-methionine + 0.0030965 magnesium + 0.0030965 Mn2+ + 0.0030965 Menaquinone 8 + 0.0030965 NAD+ + 0.0030965 NADP+ + 0.010648 phosphatidylethanolamine (dioctadecanoyl, n-C18:0) + 0.010648 Phosphatidylethanolamine (14-methyl-hexadecanoyl, anteiso-C17) + 0.010648 Phosphatidylethanolamine (15-methyl-hexadecanoyl, iso-C17) + 0.010648 Phosphatidylglycerol (dioctadecanoyl, n-C18:0) + 0.010648 Phosphatidylglycerol (14-methyl-hexadecanoyl, anteiso-C17) + 0.010648 Phosphatidylglycerol (15-methyl-hexadecanoyl, iso-C17) + 0.15452 L-phenylalanine + 0.0030965 Protoheme + 0.18435 L-proline + Protein biosynthesis + 0.0030965 Putrescine + 0.0030965 Pyridoxal 5-phosphate + 0.0030965 Ubiquinone-8 + 0.0030965 Riboflavin + RNA transcription + 0.17946 L-serine + 0.0030965 Siroheme + 0.0030965 sulfate + 0.0030965 Spermidine + 0.0030965 5,6,7,8-Tetrahydrofolate + 0.0030965 Thiamine diphosphate + 0.21107 L-threonine + 0.047202 L-tryptophan + 0.12068 L-tyrosine + 0.025011 Undecaprenyl diphosphate + 0.090832 UTP + 0.35223 L-valine + 0.0030965 Zinc → 0.025011 Peptidoglycan polymer (n-1 subunits) + 40 ADP + 0.0030965 apoprotein + Produced biomass + 0.0030965 Cobinamide + 0.0030965 5,6-Dimethylbenzimidazole + 40 H+ + 39.9969 phosphate + 0.4846 Diphosphate in the cytosol. biomass394, no gene assigned.
- H+ + Menaquinol 8 + Trimethylamine N-oxide → H2O + Menaquinone 8 + trimethylamine in the cytosol. Trimethylamine N-oxide reductase (menaquinol 8), encoded by (g.25881.CDS.310 or g.25881.CDS.4296 or g.25881.CDS.3441) and (g.25881.CDS.3965 or g.25881.CDS.442 or g.25881.CDS.3154) and (g.25881.CDS.609 or g.25881.CDS.4031 or g.25881.CDS.3315).
- H+ [extracellular space] + Menaquinol 8 [cytosol] + Trimethylamine N-oxide [extracellular space] → H2O [extracellular space] + Menaquinone 8 [cytosol] + trimethylamine [extracellular space]. Trimethylamine-N-oxide reductase (Menaquinol), encoded by 1259823.3.peg.4126.
- 2-Demethylmenaquinol 8 + Dimethyl sulfoxide → 2-Demethylmenaquinone 8 + Dimethyl sulfide + H2O in the cytosol. Dimethyl sulfoxide reductase (Demethylmenaquinol 8), encoded by (g.25881.CDS.4296 or g.25881.CDS.310 or g.25881.CDS.3441) and (g.25881.CDS.3315 or g.25881.CDS.609 or g.25881.CDS.4031) and (g.25881.CDS.3965 or g.25881.CDS.442 or g.25881.CDS.3154).
- 2-Demethylmenaquinone 8 + H+ + NADH → 2-Demethylmenaquinol 8 + NAD+ in the cytosol. NADH dehydrogenase (demethylmenaquinone-8 & 0 protons), encoded by g.25881.CDS.3398 or g.25881.CDS.1033.
- 2-Demethylmenaquinol 8 + H+ + Trimethylamine N-oxide → 2-Demethylmenaquinone 8 + H2O + trimethylamine in the cytosol. Trimethylamine N-oxide reductase (demethylmenaquinol 8), encoded by (g.25881.CDS.442 or g.25881.CDS.3965 or g.25881.CDS.3154) and (g.25881.CDS.3315 or g.25881.CDS.609 or g.25881.CDS.4031) and (g.25881.CDS.3441 or g.25881.CDS.310 or g.25881.CDS.4296).
- 2-Demethylmenaquinol 8 [cytosol] + H+ [extracellular space] + Trimethylamine N-oxide [extracellular space] → 2-Demethylmenaquinone 8 [cytosol] + H2O [extracellular space] + trimethylamine [extracellular space]. Trimethylamine-N-oxide reductase (2-demethylmenaquinone), encoded by 1259823.3.peg.4126.